One subsystem of Model Exported from COBRA Toolbox (hongzhonglu/Unified_Yeast_GEMs_Database), a genome-scale metabolic model of Yarrowia lipolytica CLIB122: 3 reactions and 7 genes.

1. decanoate hydroxylase
   H + Nicotinamide adenine dinucleotide phosphate reduced + O2 + Decanoate n C100 -> H2O + NADP+ + omega-hydroxy-decanoate  (cytoplasm)
   Genes: COBRAProtein628 [YALI0E25982g] and COBRAProtein453 [YALI0D04422g]

2. Fatty alcohol oxidase (decanoate)
   O2 + omega-hydroxy-decanoate -> Hydrogen_peroxide + omega-oxo-decanoate  (cytoplasm)
   Genes: COBRAProtein629 [YALI0B14014g]

3. Aldehyde dehydrogenase (hydroxy-decanoate)
   H2O + NAD+ + omega-oxo-decanoate -> H + Nicotinamide adenine dinucleotide reduced + Decanedioate  (cytoplasm)
   Genes: COBRAProtein90 [YALI0B01298g] and COBRAProtein627 [YALI0E15400g] and COBRAProtein626 [YALI0A17875g] and COBRAProtein92 [YALI0F23793g]

Subsystem: Dicarboxylic acid biosynthesis (C10DCA)